# Citrate cycle (TCA cycle) - Pseudoalteromonas sp. PS1M3
KEGG pathway psps00020
Organism: Pseudoalteromonas sp. PS1M3 (Prokaryotes > Bacteria > other Gammaproteobacteria > Pseudoalteromonas)
Derived from the reference map by orthology, which does not show that the pathway is active here.
Only part of this genome's gene assignments is listed here.
Class: Metabolism > Carbohydrate metabolism

Citrate cycle, second carbon oxidation, 2-oxoglutarate => oxaloacetate (module M00011, complete in this genome)
1) 2-Oxoglutarate + Enzyme N6-(lipoyl)lysine => [Dihydrolipoyllysine-residue succinyltransferase] S-succinyldihydrolipoyllysine. 2-Oxoglutarate + Thiamin diphosphate <=> 3-Carboxy-1-hydroxypropyl-ThPP + CO2 (R00621, EC 1.2.4.2). Catalysed by 2-oxoglutarate dehydrogenase E1 component: sucA (PS1M3_16710). Then: 3-Carboxy-1-hydroxypropyl-ThPP + Enzyme N6-(lipoyl)lysine <=> [Dihydrolipoyllysine-residue succinyltransferase] S-succinyldihydrolipoyllysine + Thiamin diphosphate (R03316, EC 1.2.4.2). Catalysed by 2-oxoglutarate dehydrogenase E1 component: sucA. Alternatively: 2-Oxoglutarate + Enzyme N6-(lipoyl)lysine <=> [Dihydrolipoyllysine-residue succinyltransferase] S-succinyldihydrolipoyllysine + CO2 (R01700, EC 1.2.4.2). Catalysed by 2-oxoglutarate dehydrogenase E1 component: sucA.
2) [Dihydrolipoyllysine-residue succinyltransferase] S-succinyldihydrolipoyllysine <=> Succinyl-CoA + Enzyme N6-(dihydrolipoyl)lysine. Succinyl-CoA + Enzyme N6-(dihydrolipoyl)lysine <=> CoA + [Dihydrolipoyllysine-residue succinyltransferase] S-succinyldihydrolipoyllysine (R02570, EC 2.3.1.61). Catalysed by 2-oxoglutarate dehydrogenase E2 component (dihydrolipoamide succinyltransferase): sucB (PS1M3_16700).
3) Enzyme N6-(dihydrolipoyl)lysine <=> Enzyme N6-(lipoyl)lysine. Reaction R07618.
4) Succinyl-CoA <=> Succinate. ATP + Succinate + CoA <=> ADP + Orthophosphate + Succinyl-CoA (R00405, EC 6.2.1.5). Catalysed by succinyl-CoA synthetase beta subunit: sucC (PS1M3_16690).
5) Succinate <=> Fumarate. Quinone + Succinate <=> Hydroquinone + Fumarate (R02164, EC 1.3.5.1). Catalysed by succinate dehydrogenase flavoprotein subunit: sdhA (PS1M3_16730); succinate dehydrogenase iron-sulfur subunit: sdhB (PS1M3_16720); succinate dehydrogenase cytochrome b subunit: sdhC (PS1M3_16750); succinate dehydrogenase membrane anchor subunit: sdhD (PS1M3_16740).
6) Fumarate <=> (S)-Malate. (S)-Malate <=> Fumarate + H2O (R01082, EC 4.2.1.2). Catalysed by fumarate hydratase, class II: fumC (PS1M3_00440).
7) (S)-Malate <=> Oxaloacetate. (S)-Malate + NAD+ <=> Oxaloacetate + NADH + H+ (R00342, EC 1.1.1.37). Catalysed by malate dehydrogenase: mdh (PS1M3_28460).

Citrate cycle, first carbon oxidation, oxaloacetate => 2-oxoglutarate (module M00010, complete in this genome)
1) Oxaloacetate + Acetyl-CoA <=> Citrate. Citrate + CoA <=> Acetyl-CoA + H2O + Oxaloacetate (R00351, EC 2.3.3.1, 2.3.3.5). Catalysed by citrate synthase: gltA (PS1M3_16760); 2-methylcitrate synthase: prpC (PS1M3_18070).
2) Citrate <=> Isocitrate. Citrate <=> cis-Aconitate + H2O (R01325, EC 4.2.1.3). Catalysed by aconitate hydratase A / 2-methylisocitrate dehydratase: PS1M3_30740. Then: Isocitrate <=> cis-Aconitate + H2O (R01900, EC 4.2.1.3). Catalysed by aconitate hydratase A / 2-methylisocitrate dehydratase: PS1M3_30740. Alternatively: Citrate <=> Isocitrate (R01324, EC 4.2.1.3). Catalysed by aconitate hydratase A / 2-methylisocitrate dehydratase: PS1M3_30740.
3) Isocitrate => 2-Oxoglutarate. Isocitrate + NADP+ <=> Oxalosuccinate + NADPH + H+ (R01899, EC 1.1.1.42). Catalysed by isocitrate dehydrogenase: icd (PS1M3_13300). Then: Oxalosuccinate <=> 2-Oxoglutarate + CO2 (R00268, EC 1.1.1.42). Catalysed by isocitrate dehydrogenase: icd. Alternatively: Isocitrate + NADP+ <=> 2-Oxoglutarate + CO2 + NADPH + H+ (R00267, EC 1.1.1.42). Catalysed by isocitrate dehydrogenase: icd. Alternatively: Isocitrate + NAD+ <=> 2-Oxoglutarate + CO2 + NADH + H+ (R00709, EC 1.1.1.41). Catalysed by isocitrate dehydrogenase (NAD+): PS1M3_37950.

Further reactions
  Oxaloacetate => Phosphoenolpyruvate. ATP + Oxaloacetate <=> ADP + Phosphoenolpyruvate + CO2 (R00341, EC 4.1.1.49). Catalysed by phosphoenolpyruvate carboxykinase (ATP): pckA (PS1M3_02240).

Modules complete in this genome
  Citrate cycle, first carbon oxidation, oxaloacetate => 2-oxoglutarate (M00010)
  Citrate cycle, second carbon oxidation, 2-oxoglutarate => oxaloacetate (M00011)
  Gluconeogenesis, oxaloacetate => fructose-6P (M00003)
  Methylcitrate cycle (M00982)
